# Biosynthesis of secondary metabolites - Methylophilus sp. DW102 (part 2 of 2)
KEGG pathway medz01110
Organism: Methylophilus sp. DW102 (Prokaryotes > Bacteria > Betaproteobacteria > Methylophilus)
The steps and any description are KEGG's general ones. This genome's genes are matched to them by orthology.
Only part of this genome's gene assignments is listed here.

## Further reactions
- Acetyl-CoA + Oxaloacetate <=> Citrate. Citrate + CoA <=> Acetyl-CoA + H2O + Oxaloacetate (R00351, EC 2.3.3.1, 2.3.3.5). Catalysed by citrate synthase: gltA (MTDW_02230); 2-methylcitrate synthase: prpC (MTDW_11140).
- Citrate <=> cis-Aconitate. Citrate <=> cis-Aconitate + H2O (R01325, EC 4.2.1.3). Catalysed by aconitate hydratase 2 / 2-methylisocitrate dehydratase: acnB (MTDW_11310).
- cis-Aconitate <=> Isocitrate. Isocitrate <=> cis-Aconitate + H2O (R01900, EC 4.2.1.3). Catalysed by aconitate hydratase 2 / 2-methylisocitrate dehydratase: acnB.
- Chorismate <=> Prephenate (R01715, EC 5.4.99.5). Catalysed by chorismate mutase / prephenate dehydratase: pheA (MTDW_13510).
- Prephenate <=> Phenylpyruvate. Prephenate <=> Phenylpyruvate + H2O + CO2 (R01373, EC 4.2.1.51). Catalysed by chorismate mutase / prephenate dehydratase: pheA.
- Phenylpyruvate <=> L-Phenylalanine. L-Phenylalanine + 2-Oxoglutarate <=> Phenylpyruvate + L-Glutamate (R00694, EC 2.6.1.1, 2.6.1.9). Catalysed by aspartate aminotransferase: MTDW_16730; histidinol-phosphate aminotransferase: hisC.
- L-Arogenate <=> L-Phenylalanine. L-Arogenate <=> L-Phenylalanine + H2O + CO2 (R00691, EC 4.2.1.51). Catalysed by chorismate mutase / prephenate dehydratase: pheA.
- L-Glutamate + L-Cysteine => gamma-L-Glutamyl-L-cysteine. ATP + L-Glutamate + L-Cysteine <=> ADP + Orthophosphate + gamma-L-Glutamyl-L-cysteine (R00894, EC 6.3.2.2). Catalysed by glutamate---cysteine ligase: gshA (MTDW_00640).
- trans,trans-Farnesyl diphosphate <=> di-trans,poly-cis-Undecaprenyl diphosphate. trans,trans-Farnesyl diphosphate + 8 Isopentenyl diphosphate <=> di-trans,poly-cis-Undecaprenyl diphosphate + 8 Diphosphate (R06447, EC 2.5.1.31). Catalysed by undecaprenyl diphosphate synthase: uppS (MTDW_17850).
- trans,trans-Farnesyl diphosphate <=> all-trans-Octaprenyl diphosphate. trans,trans-Farnesyl diphosphate + 5 Isopentenyl diphosphate <=> all-trans-Octaprenyl diphosphate + 5 Diphosphate (R09248, EC 2.5.1.90). Catalysed by octaprenyl-diphosphate synthase: MTDW_19500.
- S-Farnesyl protein <=> Protein C-terminal S-farnesyl-L-cysteine. S-Farnesyl protein + H2O <=> Protein C-terminal S-farnesyl-L-cysteine + Peptide (R09845, EC 3.4.24.84). Catalysed by STE24 endopeptidase: MTDW_16230.
- Acyl-carrier protein + Malonyl-CoA <=> Malonyl-[acyl-carrier protein]. Malonyl-CoA + Acyl-carrier protein <=> CoA + Malonyl-[acyl-carrier protein] (R01626, EC 2.3.1.39). Catalysed by [acyl-carrier-protein] S-malonyltransferase: fabD (MTDW_15260).
- Acetyl-CoA <=> Malonyl-CoA. ATP + Acetyl-CoA + HCO3- <=> ADP + Orthophosphate + Malonyl-CoA (R00742, EC 6.4.1.2). Catalysed by acetyl-CoA carboxylase, biotin carboxylase subunit: accC (MTDW_00960); acetyl-CoA carboxylase carboxyl transferase subunit beta: accD (MTDW_13430); acetyl-CoA carboxylase biotin carboxyl carrier protein: accB (MTDW_00950).
- Acetate <=> Acetyl-CoA. ATP + Acetate + CoA <=> AMP + Diphosphate + Acetyl-CoA (R00235, EC 6.2.1.1). Catalysed by acetyl-CoA synthetase: acs (MTDW_17940).
- Acetaldehyde <=> Acetate. Acetaldehyde + NADP+ + H2O <=> Acetate + NADPH + H+ (R00711, EC 1.2.1.-). Catalysed by aldehyde dehydrogenase: MTDW_14260.
- Malonyl-CoA <=> Dodecanoyl-[acyl-carrier protein]. Malonyl-CoA + Acetyl-CoA <=> Dodecanoyl-[acyl-carrier protein] (R11671). Catalysed by 3-oxoacyl-[acyl-carrier protein] reductase: MTDW_00070, fabG (MTDW_15250); enoyl-[acyl-carrier protein] reductase I: MTDW_14810; [acyl-carrier-protein] S-malonyltransferase: fabD.
- L-Aspartate <=> Oxaloacetate. L-Aspartate + 2-Oxoglutarate <=> Oxaloacetate + L-Glutamate (R00355, EC 2.6.1.1). Catalysed by aspartate aminotransferase: MTDW_16730.
- Phosphoenolpyruvate + Glycerone <=> Pyruvate + Glycerone phosphate (R01012, EC 2.7.1.121). Catalysed by phosphoenolpyruvate---glycerone phosphotransferase subunit DhaK: dhaK (MTDW_17910).
- Pyruvate <=> Acetyl-CoA. Pyruvate + CoA + NAD+ <=> Acetyl-CoA + CO2 + NADH + H+ (R00209, EC 1.2.1.104). Catalysed by pyruvate dehydrogenase E1 component: aceE (MTDW_09840); dihydrolipoyl dehydrogenase: lpdA; pyruvate dehydrogenase E2 component (dihydrolipoyllysine-residue acetyltransferase): aceF (MTDW_09830).
- Sinapyl alcohol <=> Syringyl lignin (R03919, EC 1.11.1.21). Catalysed by catalase-peroxidase: katG (MTDW_01000).
- (S)-4-Hydroxymandelate <=> 4-Hydroxyphenylglyoxylate. (S)-4-Hydroxymandelate + Oxygen <=> 4-Hydroxyphenylglyoxylate + Hydrogen peroxide (R06633, EC 1.1.3.46). Catalysed by 4-hydroxymandelate oxidase: MTDW_04520.
- L-Tyrosine <=> 3-(4-Hydroxyphenyl)pyruvate. L-Tyrosine + 2-Oxoglutarate <=> 3-(4-Hydroxyphenyl)pyruvate + L-Glutamate (R00734, EC 2.6.1.1, 2.6.1.9). Catalysed by aspartate aminotransferase: MTDW_16730; histidinol-phosphate aminotransferase: hisC.
- Coniferyl alcohol <=> Guaiacyl lignin (R02596, EC 1.11.1.21). Catalysed by catalase-peroxidase: katG.
- 4-Coumaryl alcohol <=> p-Hydroxyphenyl lignin (R04007, EC 1.11.1.21). Catalysed by catalase-peroxidase: katG.
- Dimethylallyl diphosphate <=> tRNA containing 6-isopentenyladenosine. Dimethylallyl diphosphate + tRNA adenine <=> Diphosphate + tRNA containing 6-isopentenyladenosine (R01122, EC 2.5.1.75). Catalysed by tRNA dimethylallyltransferase: miaA (MTDW_13690).
- Dimethylallyl diphosphate <=> 1-Hydroxy-2-methyl-2-butenyl 4-diphosphate. Dimethylallyl diphosphate + 2 Oxidized ferredoxin + H2O <=> 1-Hydroxy-2-methyl-2-butenyl 4-diphosphate + 2 Reduced ferredoxin + 2 H+ (R08210, EC 1.17.7.4). Catalysed by 4-hydroxy-3-methylbut-2-en-1-yl diphosphate reductase: ispH.
- Menaquinone <=> Menaquinol. Menaquinone + H+ + NADH <=> Menaquinol + NAD+ (R02964, EC 1.6.5.2). Catalysed by NAD(P)H dehydrogenase (quinone): wrbA (MTDW_11010), MTDW_18590; NAD(P)H dehydrogenase (quinone): MTDW_04170.
- Phylloquinol <=> Phylloquinone. Phylloquinone + NADH + H+ <=> Phylloquinol + NAD+ (R03816, EC 1.6.5.2). Catalysed by NAD(P)H dehydrogenase (quinone): wrbA, MTDW_18590; NAD(P)H dehydrogenase (quinone): MTDW_04170.
- L-Valine <=> 3-Methyl-2-oxobutanoic acid. L-Valine + Pyruvate <=> 3-Methyl-2-oxobutanoic acid + L-Alanine (R01215, EC 2.6.1.66). Catalysed by alanine-synthesizing transaminase: MTDW_16320.
- 2-Oxoglutarate <=> Succinyl-CoA. 2-Oxoglutarate + CoA + NAD+ <=> Succinyl-CoA + CO2 + NADH + H+ (R08549, EC 1.2.1.105). Catalysed by dihydrolipoyl dehydrogenase: lpdA.
- L-Glutamate <=> 2-Oxoglutarate. 2 L-Glutamate + NADP+ <=> L-Glutamine + 2-Oxoglutarate + NADPH + H+ (R00114, EC 1.4.1.13). Catalysed by glutamate synthase (NADPH) large chain: MTDW_02040; glutamate synthase (NADPH) small chain: MTDW_02030.
- L-Glutamate <=> L-Glutamyl 5-phosphate. ATP + L-Glutamate <=> ADP + L-Glutamyl 5-phosphate (R00239, EC 2.7.2.11). Catalysed by glutamate 5-kinase: proB (MTDW_22200).
- L-Glutamate <=> N-Acetyl-L-glutamate. Acetyl-CoA + L-Glutamate <=> CoA + N-Acetyl-L-glutamate (R00259, EC 2.3.1.1). Catalysed by amino-acid N-acetyltransferase: argA (MTDW_03970).
- N-Acetyl-L-glutamate <=> N-Acetyl-L-glutamate 5-phosphate. ATP + N-Acetyl-L-glutamate <=> ADP + N-Acetyl-L-glutamate 5-phosphate (R02649, EC 2.7.2.8). Catalysed by acetylglutamate kinase: argB (MTDW_03950).
- Uroporphyrinogen I <=> Coproporphyrinogen I. Uroporphyrinogen I <=> Coproporphyrinogen I + 4 CO2 (R04972, EC 4.1.1.37). Catalysed by uroporphyrinogen decarboxylase: hemE.
- Heme <=> Heme O. Heme + H2O + trans,trans-Farnesyl diphosphate <=> Heme O + Diphosphate (R07411, EC 2.5.1.141). Catalysed by heme o synthase: cyoE (MTDW_05550).
- Heme O <=> Heme A. Heme O + H2O + 2 Acceptor <=> Heme A + 2 Reduced acceptor (R07412, EC 1.17.99.9). Catalysed by heme a synthase: MTDW_05540.
- 3-Phospho-D-glycerate <=> 3-Phospho-D-glyceroyl phosphate. ATP + 3-Phospho-D-glycerate <=> ADP + 3-Phospho-D-glyceroyl phosphate (R01512, EC 2.7.2.3). Catalysed by phosphoglycerate kinase: MTDW_22800.
- L-Serine <=> Pyruvate. L-Serine <=> Pyruvate + Ammonia (R00220, EC 4.3.1.19). Catalysed by threonine dehydratase: ilvA (MTDW_01630).
- L-Serine <=> O-Phospho-L-serine. O-Phospho-L-serine + H2O <=> L-Serine + Orthophosphate (R00582, EC 3.1.3.3). Catalysed by phosphoserine phosphatase: serB (MTDW_20060).
- O-Phospho-L-serine <=> 3-Phosphonooxypyruvate. O-Phospho-L-serine + 2-Oxoglutarate <=> 3-Phosphonooxypyruvate + L-Glutamate (R04173, EC 2.6.1.52). Catalysed by phosphoserine aminotransferase: serC (MTDW_13500).
- L-Cystathionine <=> L-Homocysteine. L-Cystathionine + H2O <=> L-Homocysteine + Ammonia + Pyruvate (R01286, EC 4.4.1.13). Catalysed by cysteine-S-conjugate beta-lyase: MTDW_25900.
- L-Homocysteine <=> L-Methionine. 5-Methyltetrahydrofolate + L-Homocysteine <=> Tetrahydrofolate + L-Methionine (R00946, EC 2.1.1.13). Catalysed by 5-methyltetrahydrofolate--homocysteine methyltransferase: metH (MTDW_26570).
- 2-(2'-Methylthio)ethylmalic acid <=> 3-(2'-Methylthio)ethylmalic acid (R08620, EC 4.2.1.170). Catalysed by 3-isopropylmalate/(R)-2-methylmalate dehydratase large subunit: leuC.
- 2-Oxo-5-methylthiopentanoic acid <=> Homomethionine. 2-Oxo-5-methylthiopentanoic acid + L-Amino acid <=> Homomethionine + 2-Oxo acid (R08622, EC 2.6.1.-). Catalysed by branched-chain amino acid aminotransferase: MTDW_05170.
- L-Homocysteine <=> L-Methionine. 5-Methyltetrahydropteroyltri-L-glutamate + L-Homocysteine <=> Tetrahydropteroyltri-L-glutamate + L-Methionine (R04405, EC 2.1.1.14). Catalysed by 5-methyltetrahydropteroyltriglutamate--homocysteine methyltransferase: metE (MTDW_08770).
- 2-Phospho-D-glycerate <=> Phosphoenolpyruvate. 2-Phospho-D-glycerate <=> Phosphoenolpyruvate + H2O (R00658, EC 4.2.1.11). Catalysed by enolase 1/2/3: eno (MTDW_16480).
- 2-Phospho-D-glycerate <=> 3-Phospho-D-glycerate (R01518, EC 5.4.2.12). Catalysed by 2,3-bisphosphoglycerate-independent phosphoglycerate mutase: gpmI (MTDW_21940).
- Ammonia <=> L-Glutamine. L-Glutamine + H2O <=> L-Glutamate + Ammonia (R00256, EC 6.3.5.5). Catalysed by carbamoyl-phosphate synthase large subunit: carB; carbamoyl-phosphate synthase small subunit: carA.
- L-Proline <=> (S)-1-Pyrroline-5-carboxylate. L-Proline + NAD+ <=> (S)-1-Pyrroline-5-carboxylate + NADH + H+ (R01248, EC 1.5.1.2). Catalysed by pyrroline-5-carboxylate reductase: proC (MTDW_19320).
- L-Proline <=> (S)-1-Pyrroline-5-carboxylate. L-Proline + NADP+ <=> (S)-1-Pyrroline-5-carboxylate + NADPH + H+ (R01251, EC 1.5.1.2). Catalysed by pyrroline-5-carboxylate reductase: proC.
- CDP-diacylglycerol <=> Phosphatidylserine. CDP-diacylglycerol + L-Serine <=> CMP + Phosphatidylserine (R01800, EC 2.7.8.8). Catalysed by CDP-diacylglycerol---serine O-phosphatidyltransferase: pssA (MTDW_22440).
- Phosphatidylserine <=> Phosphatidylethanolamine. Phosphatidylserine <=> Phosphatidylethanolamine + CO2 (R02055, EC 4.1.1.65). Catalysed by phosphatidylserine decarboxylase: psd (MTDW_04280).
- Phosphatidate <=> CDP-diacylglycerol. CTP + Phosphatidate <=> Diphosphate + CDP-diacylglycerol (R01799, EC 2.7.7.41). Catalysed by phosphatidate cytidylyltransferase: MTDW_17840.
- Phosphatidate <=> 1-Acyl-sn-glycerol 3-phosphate. Phosphatidate + CoA <=> 1-Acyl-sn-glycerol 3-phosphate + Acyl-CoA (R02241, EC 2.3.1.51). Catalysed by 1-acyl-sn-glycerol-3-phosphate acyltransferase: MTDW_05060.
- 1,2-Diacyl-sn-glycerol <=> Phosphatidate. ATP + 1,2-Diacyl-sn-glycerol <=> ADP + Phosphatidate (R02240, EC 2.7.1.107). Catalysed by diacylglycerol kinase (ATP): MTDW_01590.
- Phosphatidylcholine <=> (9Z,12Z,15Z)-Octadecatrienoic acid. Phosphatidylcholine + H2O <=> 1-Acyl-sn-glycero-3-phosphocholine + (9Z,12Z,15Z)-Octadecatrienoic acid (R07859, EC 3.1.1.4). Catalysed by phospholipase A1/A2: MTDW_21200.
- Phosphatidylcholine <=> (9Z,12Z,15Z)-Octadecatrienoic acid. Phosphatidylcholine + H2O <=> 2-Acyl-sn-glycero-3-phosphocholine + (9Z,12Z,15Z)-Octadecatrienoic acid (R07860, EC 3.1.1.32). Catalysed by phospholipase A1/A2: MTDW_21200.
- ADP <=> ATP. ATP + NDP <=> ADP + Nucleoside triphosphate (R00331, EC 2.7.4.6). Catalysed by nucleoside-diphosphate kinase: ndk (MTDW_16020).
- L-Glutamate 5-semialdehyde <=> L-Glutamyl 5-phosphate. L-Glutamate 5-semialdehyde + Orthophosphate + NADP+ <=> L-Glutamyl 5-phosphate + NADPH + H+ (R03313, EC 1.2.1.41). Catalysed by glutamate-5-semialdehyde dehydrogenase: MTDW_09000.
- N-Acetyl-L-glutamate 5-semialdehyde <=> N-Acetyl-L-glutamate 5-phosphate. N-Acetyl-L-glutamate 5-semialdehyde + Orthophosphate + NADP+ <=> N-Acetyl-L-glutamate 5-phosphate + NADPH + H+ (R03443, EC 1.2.1.38). Catalysed by N-acetyl-gamma-glutamyl-phosphate reductase: argC (MTDW_02190).
- S-Adenosylmethioninamine + Putrescine <=> Spermidine. S-Adenosylmethioninamine + Putrescine <=> 5'-Methylthioadenosine + Spermidine (R01920, EC 2.5.1.16). Catalysed by spermidine synthase: MTDW_12500.
- sn-Glycerol 3-phosphate <=> Glycerone phosphate. sn-Glycerol 3-phosphate + NAD+ <=> Glycerone phosphate + NADH + H+ (R00842, EC 1.1.1.94). Catalysed by glycerol-3-phosphate dehydrogenase (NAD(P)+): MTDW_21900.
- sn-Glycerol 3-phosphate <=> Glycerone phosphate. sn-Glycerol 3-phosphate + NADP+ <=> Glycerone phosphate + NADPH + H+ (R00844, EC 1.1.1.94). Catalysed by glycerol-3-phosphate dehydrogenase (NAD(P)+): MTDW_21900.
- sn-Glycerol 3-phosphate <=> 1-Acyl-sn-glycerol 3-phosphate. Acyl phosphate + sn-Glycerol 3-phosphate <=> 1-Acyl-sn-glycerol 3-phosphate + Orthophosphate (R12241, EC 2.3.1.275). Catalysed by acyl phosphate:glycerol-3-phosphate acyltransferase: plsY (MTDW_03120).
- D-Ribulose 5-phosphate <=> D-Xylulose 5-phosphate (R01529, EC 5.1.3.1). Catalysed by ribulose-phosphate 3-epimerase: rpe (MTDW_27470).
- 2-Polyprenyl-6-methoxyphenol <=> 2-Polyprenyl-6-methoxy-1,4-benzoquinone. 2-Polyprenyl-6-methoxyphenol + Oxygen <=> 2-Polyprenyl-6-methoxy-1,4-benzoquinone + H2O (R08773, EC 1.14.13.-). Catalysed by 2-octaprenyl-6-methoxyphenol hydroxylase: MTDW_09170.
- 2-Polyprenyl-6-methoxy-1,4-benzoquinone <=> 2-Polyprenyl-3-methyl-6-methoxy-1,4-benzoquinone. 2-Polyprenyl-6-methoxy-1,4-benzoquinone + S-Adenosyl-L-methionine <=> 2-Polyprenyl-3-methyl-6-methoxy-1,4-benzoquinone + S-Adenosyl-L-homocysteine (R08774). Catalysed by demethylmenaquinone methyltransferase / 2-methoxy-6-polyprenyl-1,4-benzoquinol methylase: ubiE.
- D-Fructose 1,6-bisphosphate <=> Glycerone phosphate + D-Glyceraldehyde 3-phosphate (R01068, EC 4.1.2.13). Catalysed by fructose-bisphosphate aldolase, class II: fba (MTDW_06610).
- D-Glyceraldehyde 3-phosphate <=> Glycerone phosphate (R01015, EC 5.3.1.1). Catalysed by triosephosphate isomerase (TIM): tpiA (MTDW_06350), tpiA (MTDW_06620), tpiA (MTDW_18560).
- D-Glyceraldehyde 3-phosphate <=> 3-Phospho-D-glyceroyl phosphate. D-Glyceraldehyde 3-phosphate + Orthophosphate + NAD+ <=> 3-Phospho-D-glyceroyl phosphate + NADH + H+ (R01061, EC 1.2.1.12). Catalysed by glyceraldehyde 3-phosphate dehydrogenase (phosphorylating): gap (MTDW_22780), gap (MTDW_22810).
- D-Glyceraldehyde 3-phosphate + D-Fructose 6-phosphate <=> D-Erythrose 4-phosphate + D-Xylulose 5-phosphate. D-Fructose 6-phosphate + D-Glyceraldehyde 3-phosphate <=> D-Erythrose 4-phosphate + D-Xylulose 5-phosphate (R01067, EC 2.2.1.1). Catalysed by transketolase: tkt (MTDW_04120).
- D-Glyceraldehyde 3-phosphate + Sedoheptulose 7-phosphate <=> D-Xylulose 5-phosphate + D-Ribose 5-phosphate. Sedoheptulose 7-phosphate + D-Glyceraldehyde 3-phosphate <=> D-Ribose 5-phosphate + D-Xylulose 5-phosphate (R01641, EC 2.2.1.1). Catalysed by transketolase: tkt.
- D-Ribose 5-phosphate <=> 5-Phospho-alpha-D-ribose 1-diphosphate. ATP + D-Ribose 5-phosphate <=> AMP + 5-Phospho-alpha-D-ribose 1-diphosphate (R01049, EC 2.7.6.1). Catalysed by ribose-phosphate pyrophosphokinase: MTDW_20920.
- D-Ribose 5-phosphate <=> D-Ribulose 5-phosphate (R01056, EC 5.3.1.6). Catalysed by ribose 5-phosphate isomerase A: rpiA (MTDW_01620), rpiA (MTDW_10000).
- D-Glyceraldehyde 3-phosphate + Sedoheptulose 7-phosphate <=> D-Erythrose 4-phosphate + D-Fructose 6-phosphate. Sedoheptulose 7-phosphate + D-Glyceraldehyde 3-phosphate <=> D-Erythrose 4-phosphate + D-Fructose 6-phosphate (R08575, EC 2.2.1.2). Catalysed by transaldolase: tal (MTDW_15040).
- D-Fructose 6-phosphate <=> D-Fructose 1,6-bisphosphate. D-Fructose 1,6-bisphosphate + H2O <=> D-Fructose 6-phosphate + Orthophosphate (R00762, EC 3.1.3.11). Catalysed by fructose-1,6-bisphosphatase I: MTDW_06600.
- 2-Oxoadipate <=> Glutaryl-CoA. 2-Oxoadipate + CoA + NAD+ <=> Glutaryl-CoA + CO2 + NADH + H+ (R01933, EC 1.2.1.-). Catalysed by dihydrolipoyl dehydrogenase: lpdA.
- Indole <=> L-Tryptophan. L-Serine + Indole <=> L-Tryptophan + H2O (R00674, EC 4.2.1.20). Catalysed by tryptophan synthase alpha chain: trpA.
- Urea-1-carboxylate <=> CO2. Urea-1-carboxylate + H2O <=> 2 CO2 + 2 Ammonia (R00005, EC 3.5.1.54). Catalysed by allophanate hydrolase: atzF (MTDW_21680), atzF (MTDW_24680).
- L-Arginine <=> Agmatine. L-Arginine <=> Agmatine + CO2 (R00566, EC 4.1.1.19). Catalysed by arginine decarboxylase: MTDW_17250.
- Prephenate <=> 3-(4-Hydroxyphenyl)pyruvate. Prephenate + NAD+ <=> 3-(4-Hydroxyphenyl)pyruvate + CO2 + NADH + H+ (R01728, EC 1.3.1.12). Catalysed by prephenate dehydrogenase: MTDW_14170.
- Isocitrate <=> Oxalosuccinate. Isocitrate + NADP+ <=> Oxalosuccinate + NADPH + H+ (R01899, EC 1.1.1.42). Catalysed by isocitrate dehydrogenase: icd (MTDW_09230).
- Oxalosuccinate <=> 2-Oxoglutarate. Oxalosuccinate <=> 2-Oxoglutarate + CO2 (R00268, EC 1.1.1.42). Catalysed by isocitrate dehydrogenase: icd.
- (S)-Malate <=> Oxaloacetate. (S)-Malate + Quinone <=> Oxaloacetate + Hydroquinone (R00361, EC 1.1.5.4). Catalysed by malate dehydrogenase (quinone): mqo (MTDW_13230).
- (S)-Malate <=> Fumarate. (S)-Malate <=> Fumarate + H2O (R01082, EC 4.2.1.2). Catalysed by fumarate hydratase, class I: MTDW_11290.
- D-Glucose 1-phosphate <=> alpha-D-Glucose 6-phosphate (R00959, EC 5.4.2.2). Catalysed by phosphoglucomutase: MTDW_07480; phosphomannomutase / phosphoglucomutase: MTDW_07520.
- alpha-D-Glucose 6-phosphate <=> beta-D-Glucose 6-phosphate (R02739, EC 5.1.3.15, 5.3.1.9). Catalysed by glucose-6-phosphate 1-epimerase: MTDW_23570; glucose-6-phosphate isomerase: pgi (MTDW_15490).
- beta-D-Glucose 6-phosphate <=> D-Glucono-1,5-lactone 6-phosphate. beta-D-Glucose 6-phosphate + NADP+ <=> D-Glucono-1,5-lactone 6-phosphate + NADPH + H+ (R02736, EC 1.1.1.363, 1.1.1.49). Catalysed by glucose-6-phosphate 1-dehydrogenase: zwf (MTDW_17230).
- D-Glucono-1,5-lactone 6-phosphate <=> 6-Phospho-D-gluconate. D-Glucono-1,5-lactone 6-phosphate + H2O <=> 6-Phospho-D-gluconate (R02035, EC 3.1.1.31). Catalysed by 6-phosphogluconolactonase: pgl (MTDW_17210).
- 6-Phospho-D-gluconate <=> D-Ribulose 5-phosphate. 6-Phospho-D-gluconate + NADP+ <=> D-Ribulose 5-phosphate + CO2 + NADPH + H+ (R01528, EC 1.1.1.44). Catalysed by 6-phosphogluconate dehydrogenase: gndA (MTDW_02080), gnd (MTDW_17220).
- 6-Phospho-D-gluconate <=> D-Ribulose 5-phosphate. 6-Phospho-D-gluconate + NAD+ <=> D-Ribulose 5-phosphate + CO2 + NADH + H+ (R10221, EC 1.1.1.343). Catalysed by 6-phosphogluconate dehydrogenase: gndA, gnd.
- beta-D-Glucose 6-phosphate <=> D-Glucono-1,5-lactone 6-phosphate. beta-D-Glucose 6-phosphate + NAD+ <=> D-Glucono-1,5-lactone 6-phosphate + NADH + H+ (R10907, EC 1.1.1.363). Catalysed by glucose-6-phosphate 1-dehydrogenase: zwf.
- alpha-D-Glucose 6-phosphate <=> beta-D-Fructose 6-phosphate (R02740, EC 5.3.1.9). Catalysed by glucose-6-phosphate isomerase: pgi.
- alpha-D-Glucose 6-phosphate <=> D-Fructose 6-phosphate (R13199, EC 5.3.1.9). Catalysed by glucose-6-phosphate isomerase: pgi.
- D-Glucose 1-phosphate <=> D-Glucose 6-phosphate (R08639, EC 5.4.2.2). Catalysed by phosphoglucomutase: MTDW_07480; phosphomannomutase / phosphoglucomutase: MTDW_07520.
- D-Glucose 6-phosphate <=> D-Glucose. ATP + D-Glucose <=> ADP + D-Glucose 6-phosphate (R00299, EC 2.7.1.2). Catalysed by glucokinase: MTDW_15440.
- D-Glucose 6-phosphate <=> D-Fructose 6-phosphate (R00771, EC 5.3.1.9). Catalysed by glucose-6-phosphate isomerase: pgi.
- 1D-myo-Inositol 3-phosphate <=> myo-Inositol. 1D-myo-Inositol 3-phosphate + H2O <=> myo-Inositol + Orthophosphate (R01187, EC 3.1.3.25). Catalysed by myo-inositol-1(or 4)-monophosphatase: MTDW_10840.
- Starch <=> D-Glucose 1-phosphate. Starch + Orthophosphate <=> Amylose + D-Glucose 1-phosphate (R02111, EC 2.4.1.1). Catalysed by glycogen phosphorylase: MTDW_06750; 4-alpha-glucanotransferase: malQ (MTDW_15450).
- L-Homoserine <=> O-Succinyl-L-homoserine. Succinyl-CoA + L-Homoserine <=> CoA + O-Succinyl-L-homoserine (R01777, EC 2.3.1.46). Catalysed by homoserine O-acetyltransferase/O-succinyltransferase: MTDW_27540.
- Succinate <=> Succinyl-CoA. ATP + Succinate + CoA <=> ADP + Orthophosphate + Succinyl-CoA (R00405, EC 6.2.1.5). Catalysed by succinyl-CoA synthetase alpha subunit: sucD (MTDW_20090); succinyl-CoA synthetase beta subunit: sucC (MTDW_20080).
- Succinate <=> Fumarate. Quinone + Succinate <=> Hydroquinone + Fumarate (R02164, EC 1.3.5.1). Catalysed by succinate dehydrogenase flavoprotein subunit: sdhA (MTDW_11230); succinate dehydrogenase iron-sulfur subunit: MTDW_11240; succinate dehydrogenase cytochrome b subunit: sdhC (MTDW_11210); succinate dehydrogenase membrane anchor subunit: sdhD (MTDW_11220).
- L-Threonine <=> 2-Oxobutanoate. L-Threonine <=> 2-Oxobutanoate + Ammonia (R00996, EC 4.3.1.19). Catalysed by threonine dehydratase: ilvA.
- Fe-coproporphyrin III <=> Coproporphyrin III. Fe-coproporphyrin III + 2 H+ <=> Coproporphyrin III + Fe2+ (R11329, EC 4.99.1.9). Catalysed by protoporphyrin/coproporphyrin ferrochelatase: hemH.
- Aminofructose 6-phosphate <=> Iminoerythrose 4-phosphate. Aminofructose 6-phosphate + D-Ribose 5-phosphate <=> Iminoerythrose 4-phosphate + Sedoheptulose 7-phosphate (R06590, EC 2.2.1.1). Catalysed by transketolase: tkt.
- AMP <=> ADP. ATP + AMP <=> 2 ADP (R00127, EC 2.7.4.3). Catalysed by adenylate kinase: adk (MTDW_09050).
- IMP <=> 1-(5'-Phosphoribosyl)-5-formamido-4-imidazolecarboxamide. IMP + H2O <=> 1-(5'-Phosphoribosyl)-5-formamido-4-imidazolecarboxamide (R01127, EC 3.5.4.10). Catalysed by phosphoribosylaminoimidazolecarboxamide formyltransferase / IMP cyclohydrolase: purH (MTDW_23510).
- IMP <=> Xanthosine 5'-phosphate. IMP + NAD+ + H2O <=> Xanthosine 5'-phosphate + NADH + H+ (R01130, EC 1.1.1.205). Catalysed by IMP dehydrogenase: guaB (MTDW_16560).
- Xanthosine 5'-phosphate <=> Xanthine. Xanthosine 5'-phosphate + Diphosphate <=> Xanthine + 5-Phospho-alpha-D-ribose 1-diphosphate (R02142, EC 2.4.2.8). Catalysed by hypoxanthine phosphoribosyltransferase: MTDW_16680.
- Xanthosine 5'-phosphate <=> Xanthosine. Xanthosine 5'-phosphate + H2O <=> Xanthosine + Orthophosphate (R02719, EC 3.1.3.5). Catalysed by 5'/3'-nucleotidase: surE (MTDW_10980).
- Xanthosine <=> Xanthine. Xanthosine + Orthophosphate <=> Xanthine + alpha-D-Ribose 1-phosphate (R02297, EC 2.4.2.1). Catalysed by purine/pyrimidine-nucleoside phosphorylase: MTDW_13340.
- Sulfate <=> Adenylyl sulfate. ATP + Sulfate <=> Diphosphate + Adenylyl sulfate (R00529, EC 2.7.7.4). Catalysed by sulfate adenylyltransferase subunit 1: cysN (MTDW_17730); sulfate adenylyltransferase subunit 2: cysD (MTDW_17720).
- Ethanol <=> Acetaldehyde. Ethanol + NADP+ <=> Acetaldehyde + NADPH + H+ (R00746, EC 1.1.1.2). Catalysed by alcohol dehydrogenase (NADP+): MTDW_05620.
- 5-Phosphoribosylamine <=> 5-Phospho-alpha-D-ribose 1-diphosphate. 5-Phosphoribosylamine + Diphosphate + L-Glutamate <=> L-Glutamine + 5-Phospho-alpha-D-ribose 1-diphosphate + H2O (R01072, EC 2.4.2.14). Catalysed by amidophosphoribosyltransferase: purF (MTDW_13470).
- L-Leucine <=> 4-Methyl-2-oxopentanoate. L-Leucine + 2-Oxoglutarate <=> 4-Methyl-2-oxopentanoate + L-Glutamate (R01090, EC 2.6.1.42). Catalysed by branched-chain amino acid aminotransferase: MTDW_05170.
- beta-D-Glucose <=> beta-D-Glucose 6-phosphate. ATP + beta-D-Glucose <=> ADP + beta-D-Glucose 6-phosphate (R01600, EC 2.7.1.2). Catalysed by glucokinase: MTDW_15440.
- Apo-[acyl-carrier protein] <=> Acyl-carrier protein. CoA + Apo-[acyl-carrier protein] <=> Adenosine 3',5'-bisphosphate + Acyl-carrier protein (R01625, EC 2.7.8.7). Catalysed by holo-[acyl-carrier protein] synthase: acpS (MTDW_06580).
- alpha-D-Glucose <=> alpha-D-Glucose 6-phosphate. ATP + alpha-D-Glucose <=> ADP + alpha-D-Glucose 6-phosphate (R01786, EC 2.7.1.2). Catalysed by glucokinase: MTDW_15440.
- N-Acetylornithine <=> N-Acetyl-L-glutamate 5-semialdehyde. N-Acetylornithine + 2-Oxoglutarate <=> N-Acetyl-L-glutamate 5-semialdehyde + L-Glutamate (R02283, EC 2.6.1.11). Catalysed by acetylornithine/N-succinyldiaminopimelate aminotransferase: MTDW_13260.
- 5-Phosphoribosylamine <=> 5'-Phosphoribosylglycinamide. ATP + 5-Phosphoribosylamine + Glycine <=> ADP + Orthophosphate + 5'-Phosphoribosylglycinamide (R04144, EC 6.3.4.13). Catalysed by phosphoribosylamine---glycine ligase: purD (MTDW_23520).
- 5'-Phosphoribosyl-N-formylglycinamide <=> 2-(Formamido)-N1-(5'-phosphoribosyl)acetamidine. ATP + 5'-Phosphoribosyl-N-formylglycinamide + L-Glutamine + H2O <=> ADP + Orthophosphate + 2-(Formamido)-N1-(5'-phosphoribosyl)acetamidine + L-Glutamate (R04463, EC 6.3.5.3). Catalysed by phosphoribosylformylglycinamidine synthase: purL (MTDW_19860).
- 2-(Formamido)-N1-(5'-phosphoribosyl)acetamidine <=> Aminoimidazole ribotide. ATP + 2-(Formamido)-N1-(5'-phosphoribosyl)acetamidine <=> ADP + Orthophosphate + Aminoimidazole ribotide (R04208, EC 6.3.3.1). Catalysed by phosphoribosylformylglycinamidine cyclo-ligase: purM (MTDW_02510).
- Aminoimidazole ribotide <=> 5-Carboxyamino-1-(5-phospho-D-ribosyl)imidazole. ATP + Aminoimidazole ribotide + HCO3- <=> ADP + Orthophosphate + 5-Carboxyamino-1-(5-phospho-D-ribosyl)imidazole (R07404, EC 6.3.4.18). Catalysed by 5-(carboxyamino)imidazole ribonucleotide synthase: MTDW_22180.
- 5-Carboxyamino-1-(5-phospho-D-ribosyl)imidazole <=> 1-(5-Phospho-D-ribosyl)-5-amino-4-imidazolecarboxylate (R07405, EC 5.4.99.18). Catalysed by 5-(carboxyamino)imidazole ribonucleotide mutase: purE (MTDW_22190).
- 1-(5-Phospho-D-ribosyl)-5-amino-4-imidazolecarboxylate <=> 1-(5'-Phosphoribosyl)-5-amino-4-(N-succinocarboxamide)-imidazole. ATP + 1-(5-Phospho-D-ribosyl)-5-amino-4-imidazolecarboxylate + L-Aspartate <=> ADP + Orthophosphate + 1-(5'-Phosphoribosyl)-5-amino-4-(N-succinocarboxamide)-imidazole (R04591, EC 6.3.2.6). Catalysed by phosphoribosylaminoimidazole-succinocarboxamide synthase: MTDW_22770.
- 1-(5'-Phosphoribosyl)-5-amino-4-(N-succinocarboxamide)-imidazole <=> 1-(5'-Phosphoribosyl)-5-amino-4-imidazolecarboxamide. 1-(5'-Phosphoribosyl)-5-amino-4-(N-succinocarboxamide)-imidazole <=> Fumarate + 1-(5'-Phosphoribosyl)-5-amino-4-imidazolecarboxamide (R04559, EC 4.3.2.2). Catalysed by adenylosuccinate lyase: purB (MTDW_11050).
- 1-(5'-Phosphoribosyl)-5-amino-4-imidazolecarboxamide <=> 1-(5'-Phosphoribosyl)-5-formamido-4-imidazolecarboxamide. 10-Formyltetrahydrofolate + 1-(5'-Phosphoribosyl)-5-amino-4-imidazolecarboxamide <=> Tetrahydrofolate + 1-(5'-Phosphoribosyl)-5-formamido-4-imidazolecarboxamide (R04560, EC 2.1.2.3). Catalysed by phosphoribosylaminoimidazolecarboxamide formyltransferase / IMP cyclohydrolase: purH.
- 2-Octaprenyl-6-methoxy-1,4-benzoquinone <=> 2-Octaprenyl-3-methyl-6-methoxy-1,4-benzoquinone. 2-Octaprenyl-6-methoxy-1,4-benzoquinone + S-Adenosyl-L-methionine <=> 2-Octaprenyl-3-methyl-6-methoxy-1,4-benzoquinone + S-Adenosyl-L-homocysteine (R04990). Catalysed by demethylmenaquinone methyltransferase / 2-methoxy-6-polyprenyl-1,4-benzoquinol methylase: ubiE.
- 2-Octaprenyl-3-methyl-5-hydroxy-6-methoxy-1,4-benzoquinone <=> Ubiquinone-8. 2-Octaprenyl-3-methyl-5-hydroxy-6-methoxy-1,4-benzoquinone + S-Adenosyl-L-methionine <=> Ubiquinone-8 + S-Adenosyl-L-homocysteine (R05614, EC 2.1.1.64). Catalysed by 2-polyprenyl-6-hydroxyphenyl methylase / 3-demethylubiquinone-9 3-methyltransferase: ubiG.
- Ethanol <=> Acetaldehyde. Ethanol + 2 Ferricytochrome cL <=> Acetaldehyde + 2 Ferrocytochrome cL + 2 H+ (R09127, EC 1.1.2.7). Catalysed by methanol dehydrogenase (cytochrome c) subunit 1: MTDW_07220; methanol dehydrogenase (cytochrome c) subunit 2: MTDW_07250.
- Ethanol <=> Acetaldehyde. Ethanol + Ubiquinone <=> Acetaldehyde + Ubiquinol (R09479, EC 1.1.5.5). Catalysed by alcohol dehydrogenase (quinone), cytochrome c subunit: MTDW_01280.
- UDP-glucose <=> D-Glucose 1-phosphate. UTP + D-Glucose 1-phosphate <=> Diphosphate + UDP-glucose (R00289, EC 2.7.7.9). Catalysed by UTP--glucose-1-phosphate uridylyltransferase: galU (MTDW_16690); UTP---glucose-1-phosphate uridylyltransferase: MTDW_06010.
- D-Fructose <=> D-Fructose 6-phosphate. ATP + D-Fructose <=> ADP + D-Fructose 6-phosphate (R00760, EC 2.7.1.4). Catalysed by fructokinase: MTDW_01680.
- UDP-glucose <=> Sucrose 6'-phosphate. UDP-glucose + D-Fructose 6-phosphate <=> UDP + Sucrose 6'-phosphate (R00766, EC 2.4.1.14). Catalysed by sucrose-phosphate synthase: MTDW_09650.
- Prephytoene diphosphate <=> all-trans-Phytoene + Diphosphate (R07270, EC 2.5.1.32). Catalysed by 15-cis-phytoene synthase: hpnD.
- Enzyme N6-(dihydrolipoyl)lysine + NAD+ <=> Enzyme N6-(lipoyl)lysine + NADH + H+ (R07618, EC 1.8.1.4). Catalysed by dihydrolipoyl dehydrogenase: lpdA.

## Other genes on the map
- plsX (MTDW_15280): phosphate acyltransferase [K03621; EC 2.3.1.274]

## Modules complete in this genome
- Valine/isoleucine biosynthesis, pyruvate => valine / 2-oxobutanoate => isoleucine (M00019)
- Cysteine biosynthesis, serine => cysteine (M00021)
- Shikimate pathway, phosphoenolpyruvate + erythrose-4P => chorismate (M00022)
- Tryptophan biosynthesis, chorismate => tryptophan (M00023)
- Histidine biosynthesis, PRPP => histidine (M00026)
- Threonine biosynthesis, aspartate => homoserine => threonine (M00018)
- Heme biosynthesis, plants and bacteria, glutamate => heme (M00121)
- Leucine biosynthesis, 2-oxoisovalerate => 2-oxoisocaproate (M00432)
- Siroheme biosynthesis, glutamyl-tRNA => siroheme (M00846)
- dTDP-L-Rha biosynthesis, Glc-1P => dTDP-L-Rha (M00793)
